Gut microbiome atlas model msp_0839: Galactose metabolism
Organism: [Clostridium] sp. CAG:964 (metagenomic species pangenome msp_0839)
17 reactions.
The model file names no subsystems; reactions are grouped by the subsystem or pathway that their identifiers have in BiGG, VMH, KEGG or MetaCyc, so a group may be only a fragment of its pathway.

1. UDPglucose 4-epimerase, EC 5.1.3.2
   UDP-glucose ⇌ UDP-galactose  (cytosol)

2. UDP-D-galactopyranose furanomutase, EC 5.4.99.9
   UDP-galactose ⇌ UDP-D-galacto-1,4-furanose  (cytosol)

3. Galactosylglycerol galactohydrolase, EC 3.2.1.22
   H2O + Galactosylglycerol → Glycerol + Galactose  (cytosol)

4. ATP:D-galactose 1-phosphotransferase, EC 2.7.1.6
   ATP + Galactose → ADP + D-Galactose 1-phosphate  (cytosol)

5. 1-alpha-D-Galactosyl-myo-inositol galactohydrolase, EC 3.2.1.22
   H2O + Galactinol → Galactose + L-Inositol  (cytosol)

6. Epimelibiose galactohydrolase, EC 3.2.1.22
   H2O + Epimelibiose → Galactose + D-Mannose  (cytosol)

7. Melibiitol galactohydrolase, EC 3.2.1.22
   H2O + Melibiitol → Galactose + Sorbitol  (cytosol)

8. ATP:D-tagatose-6-phosphate 1-phosphotransferase, EC 2.7.1.11, 2.7.1.144, 2.7.1.145, 2.7.1.56
   ATP + D-Tagatose 6-phosphate → ADP + D-Tagatose 1,6-biphosphate  (cytosol)

9. D-Tagatose 1,6-bisphosphate triosephosphate lyase, EC 4.1.2.40
   D-Tagatose 1,6-biphosphate ⇌ Glycerone-phosphate + Glyceraldehyde3-phosphate  (cytosol)

10. ITP:D-Tagatose 6-phosphate 1-phosphotransferase, EC 2.7.1.11
   ITP + D-Tagatose 6-phosphate ⇌ IDP + D-Tagatose 1,6-biphosphate  (cytosol)

11. CTP:D-Tagatose 6-phosphate 1-phosphotransferase, EC 2.7.1.11
   CTP + D-Tagatose 6-phosphate → CDP + D-Tagatose 1,6-biphosphate  (cytosol)

12. UTP:D-Tagatose 6-phosphate 1-phosphotransferase, EC 2.7.1.11
   UTP + D-Tagatose 6-phosphate → UDP + D-Tagatose 1,6-biphosphate  (cytosol)

13. a-galactosidase (stachyose), EC 3.2.1.22
   H2O + Stachyose → Galactose + Melitose  (cytosol)

14. Raffinose galactohydrolase, EC 3.2.1.22
   H2O + Melitose → Sucrose + Galactose  (cytosol)

15. alpha-D-Glucoside glucohydrolase, EC 3.2.1.20, 3.2.1.26, 3.2.1.48
   H2O + Sucrose → D-Glucose + D-Fructose  (cytosol)

16. rxn03838, EC 3.2.1.22
   H2O + Manninotriose → Galactose + Melibiose  (cytosol)

17. alpha-D-Glucoside glucohydrolase, EC 3.2.1.20, 3.2.1.22
   H2O + Melibiose → D-Glucose + Galactose  (cytosol)